Xenobiotics metabolism in Mycobacterium avium subsp paratuberculosis MAP4
Subsystem of AGORA2 Mycobacterium avium subsp paratuberculosis MAP4, a genome-scale metabolic model of Mycobacterium avium subsp paratuberculosis MAP4, version 2.01. It holds 49 reactions and 85 genes.
Reactions are grouped by the subsystem they have in other AGORA2 strains.

- 2 Atrazine + O2 <=> 2 Acetone + 2 Deisopropylatrazine in the cytoplasm. Atrazine: acetone transferase, encoded by WP_003874560.1.
- 2 Deethylatrazine + O2 <=> 2 Acetone + 2 Deisopropyldeethylatrazine in the cytoplasm. Deethylatrazine monooxygenase, encoded by WP_003874560.1.
- 2 Deisopropylatrazine + O2 <=> 2 Acetaldehyde + 2 Deisopropyldeethylatrazine in the cytoplasm. Deisopropylatrazine monooxygenase, encoded by WP_003874560.1.
- 2 Atrazine + O2 <=> 2 Acetaldehyde + 2 Deethylatrazine in the cytoplasm. Atrazine: Deethylatrazine methyltransferase, encoded by WP_003874560.1.
- 2-Aryl-2-methylmalonate + proton <=> 2-Arylpropionate + Carbon dioxide in the cytoplasm. 2-Aryl-2-methylmalonate carboxy-lyase, encoded by MAP4_RS01210 or WP_003879048.1.
- Aldophosphamide + proton + Nicotinamide adenine dinucleotide - reduced <=> Alcophosphamide + Nicotinamide adenine dinucleotide in the cytoplasm. alcophosphamide:NAD+ oxidoreductase, encoded by WP_003874174.1 or MAP4_RS11100 or MAP4_RS11305 or WP_003875290.1 or MAP4_RS16290 or MAP4_RS01310 or WP_003875756.1 or MAP4_RS00865 or MAP4_RS03450 or WP_019305760.1 or WP_003873252.1 or WP_031351246.1 or MAP4_RS00840.
- N(alpha)-Benzyloxycarbonyl-L-leucine + Water + proton <=> Hydroxymethylbenzene|Phenylcarbinol|Phenylmethanol|Benzenemethanol|alpha-Hydroxytoluene|Benzyl alcohol + Carbon dioxide + L-leucine in the cytoplasm. N(alpha)-Benzyloxycarbonyl-L-leucine urethanehydrolase, encoded by MAP4_RS10600.
- Cetraxate benzyl ester + Water <=> Hydroxymethylbenzene|Phenylcarbinol|Phenylmethanol|Benzenemethanol|alpha-Hydroxytoluene|Benzyl alcohol + Cetraxate + proton in the cytoplasm. Cetraxate-benzyl-ester benzylhydrolase, encoded by WP_016705838.1 or WP_019306286.1 or WP_003873384.1 or WP_010949310.1 or MAP4_RS01340 or WP_003873439.1 or WP_003876449.1 or MAP4_RS01685 or MAP4_RS09040 or WP_003872575.1 or WP_033706299.1.
- Hydroxymethylbenzene|Phenylcarbinol|Phenylmethanol|Benzenemethanol|alpha-Hydroxytoluene|Benzyl alcohol + Oxidized ferredoxin + Water <=> Reduced ferredoxin + O2 + Toluene in the cytoplasm. toluene, ferredoxin:oxygen oxidoreductase, encoded by WP_003874560.1.
- Water + Nicotinamide adenine dinucleotide + o-Formylbenzoic acid <=> 2 proton + Nicotinamide adenine dinucleotide - reduced + Phthalate in the cytoplasm. 2-carboxybenzaldehyde dehydrogenase, encoded by WP_003877006.1 or MAP4_RS17750.
- Water + Phthalylamide <=> proton + Phthalate + Substituted amine in the cytoplasm. Phthalyl-amide amidohydrolase, encoded by WP_019305623.1.
- proton + 2,3,5-Trichloro-cis,cis-muconate <=> Hydrochloric Acid + 2,5-Dichloro-carboxymethylenebut-2-en-4-olide in the cytoplasm. 2-chloro-2,5-dihydro-5-oxofuran-2-acetate lyase, encoded by WP_015632582.1.
- 3-Chloro-cis,cis-muconate + proton <=> Hydrochloric Acid + 4-Carboxymethylenebut-2-en-4-olide in the cytoplasm. 3-Chloro-cis,cis-muconate cycloisomerisation, encoded by WP_015632582.1.
- Hydrochloric Acid + trans-2-Chlorodienelactone <=> 2,5-Dichloro-cis,cis-muconate + proton in the cytoplasm. 2,5-Dichloro-cis,cis-muconate synthase, encoded by WP_015632582.1.
- Dichloromethane + Water <=> 2 Hydrochloric Acid + formaldehyde in the cytoplasm. Dichloromethane chloride-lyase (chloride-hydrolysing), encoded by MAP4_RS12810 or MAP4_RS12610 or MAP4_RS07870 or WP_010949158.1 or MAP4_RS06885 or MAP4_RS05590 or MAP4_RS05710 or WP_003877080.1 or MAP4_RS21890 or MAP4_RS17145 or MAP4_RS19725 or MAP4_RS06535.
- formaldehyde + Mycothiol + Nicotinamide adenine dinucleotide <=> proton + Nicotinamide adenine dinucleotide - reduced + S-Formylmycothiol in the cytoplasm. formaldehyde:NAD+ oxidoreductase (mycothiol-formylating), encoded by MAP4_RS17750 or WP_003877006.1.
- Cyclohexylamine + Water + O2 => Cyclohexanone + Hydrogen peroxide + Ammonium in the cytoplasm. Cyclohexylamine:oxygen oxidoreductase (deaminating), encoded by MAP4_RS12750 or WP_010949148.1.
- (1-Hydroxycyclohexan-1-yl)acetyl-CoA <=> Acetyl-CoA + Cyclohexanone + proton in the cytoplasm. (1-Hydroxycyclohexan-1-yl)acetyl-CoA cyclohexanone-lyase, encoded by MAP4_RS16600 or WP_003875691.1.
- Acetyl-CoA + Chloramphenicol <=> Chloramphenicol 3-acetate + Coenzyme A in the cytoplasm. Acetyl-CoA:chloramphenicol O3-acetyltransferase, encoded by MAP4_RS01530 or WP_003874462.1.
- 6-Oxohexanoate + proton <=> Cyclohexan-1,2-dione + Water in the cytoplasm. cyclohexane-1,2-dione acylhydrolase (decyclizing), encoded by MAP4_RS14840.
- Cyclohexane + proton + Nicotinamide adenine dinucleotide - reduced + O2 => Cyclohexanol + Water + Nicotinamide adenine dinucleotide in the cytoplasm. Cyclohexane Reductase (NADH), encoded by WP_003874560.1.
- proton + Nicotinamide adenine dinucleotide phosphate - reduced + O2 + Parachlorophenol => 4-Chlorocatechol + Water + Nicotinamide adenine dinucleotide phosphate in the cytoplasm. 4-chlorophenol,NADPH:oxygen oxidoreductase (6-hydroxylating), encoded by MAP4_RS14815 or MAP4_RS11925 or MAP4_RS09050 or MAP4_RS08120 or WP_010949212.1 or WP_003876414.1 or MAP4_RS13560 or MAP4_RS11975 or MAP4_RS00850 or MAP4_RS07200 or MAP4_RS11855 or MAP4_RS11065 or MAP4_RS01275.
- cis-3-Chloro-2-propene-1-ol + Nicotinamide adenine dinucleotide <=> cis-3-Chloroallyl aldehyde + proton + Nicotinamide adenine dinucleotide - reduced in the cytoplasm. cis-3-Chloro-2-propene-1-ol:NAD+ oxidoreductase, encoded by MAP4_RS16290 or MAP4_RS11100 or WP_003874174.1 or WP_003875290.1 or MAP4_RS11305 or WP_003873252.1 or WP_019305760.1 or MAP4_RS03450 or MAP4_RS00840 or WP_031351246.1 or MAP4_RS00865 or WP_003875756.1 or MAP4_RS01310.
- Cephalosporin C + Water <=> Acetate + Deacetylcephalosporin C + proton in the cytoplasm. Cephalosporin-C acetylhdrolase, encoded by WP_003872127.1.
- 2,4-Dichlorophenol + proton + Nicotinamide adenine dinucleotide phosphate - reduced + O2 => 3,5-Dichlorocatechol + Water + Nicotinamide adenine dinucleotide phosphate in the cytoplasm. 2,4-dichlorophenol,NADPH:oxygen oxidoreductase(6-hydroxylating), encoded by MAP4_RS11065 or MAP4_RS01275 or MAP4_RS13560 or MAP4_RS11975 or MAP4_RS00850 or MAP4_RS07200 or MAP4_RS11855 or MAP4_RS09050 or MAP4_RS08120 or WP_010949212.1 or WP_003876414.1 or MAP4_RS11925 or MAP4_RS14815.
- 5,6-Dihydro-5-fluorouracil + Water <=> alpha-Fluoro-beta-ureidopropionic acid + proton in the cytoplasm. 5,6-dihydro-5-fluorouracil amidohydrolase, encoded by MAP4_RS18065 or MAP4_RS15020 or MAP4_RS16930.
- 5-Deoxy-5-fluorocytidine + Water + proton <=> 5-Deoxy-5-fluorouridine + Ammonium in the cytoplasm. 5-deoxy-5-fluorocytidine aminohydrolase, encoded by MAP4_RS01505.
- 2,6-Dioxo-6-phenylhexanoate + Nicotinamide adenine dinucleotide phosphate <=> 2,6-Dioxo-6-phenylhexa-3-enoate + proton + Nicotinamide adenine dinucleotide phosphate - reduced in the cytoplasm. 2,6-dioxo-6-phenylhexanoate:NADP+ delta2-oxidoreductase, encoded by MAP4_RS17915.
- (10E,12Z,15Z)-(9S)-9-Hydroperoxyoctadeca-10,12,15-trienoic acid <=> 9,10-Epoxyoctadecatrienoic acid + Water in the cytoplasm. 9,10-Epoxyoctadecatrienoate hydrolase, encoded by WP_003875452.1.
- 5-Fluorodeoxyuridine + ATP <=> 5-Fluorodeoxyuridine monophosphate + ADP in the cytoplasm. ATP:5-fluorodeoxyuridine 5-phosphotransferase, encoded by WP_003877277.1 or WP_003875476.1.
- 2-Fluoro-cis,cis-muconate + proton <=> 5-Fluoromuconolactone in the cytoplasm. 5-fluoromuconolactone lyase (decyclizing), encoded by WP_015632582.1.
- 5-Fluorouracil + proton + 5-Phospho-alpha-D-ribose 1-diphosphate <=> 5-Fluorouridine monophosphate + Diphosphate in the cytoplasm. 5-fluorouridine monophosphate:diphosphate phospho-alpha-D-ribosyl-transferase, encoded by MAP4_RS16080 or WP_003875798.1.
- ATP + Guanidinoethyl methyl phosphate <=> ADP + proton + N-Phosphoguanidinoethyl methyl phosphate in the cytoplasm. ATP:guanidinoethyyl-methyl-phosphate phosphotransferase, encoded by WP_010949808.1 or MAP4_RS03835.
- Chloral Hydrate + proton + Nicotinamide adenine dinucleotide - reduced => Trichloroethanol + Water + Nicotinamide adenine dinucleotide in the cytoplasm. Trichloroethanol:NAD+ Oxidoreductase (EC 1.1.1.1), encoded by WP_003875756.1 or MAP4_RS01310 or MAP4_RS00865 or WP_003873252.1 or MAP4_RS03450 or WP_019305760.1 or MAP4_RS00840 or WP_031351246.1 or WP_003874174.1 or MAP4_RS11100 or WP_003875290.1 or MAP4_RS11305 or MAP4_RS16290.
- 2-Hydroxy-4-hydroxymethyl-benzaldehyde + Water + Nicotinamide adenine dinucleotide <=> 4-Hydroxymethylsalicylate + 2 proton + Nicotinamide adenine dinucleotide - reduced in the cytoplasm. 4-Hydroxymethylsalicylaldehyde: NAD+ Oxidoreductase, encoded by MAP4_RS17750 or WP_003877006.1.
- 1-Hydroxy-2-naphthaldehyde + Water + Nicotinamide adenine dinucleotide <=> 1-Hydroxy-2-naphthoate + 2 proton + Nicotinamide adenine dinucleotide - reduced in the cytoplasm. 1-Hydroxy-2-naphthaldehyde: NAD+ Oxidoreductase, encoded by WP_003877006.1 or MAP4_RS17750.
- 4-Hydroxy-5-phenyltetrahydro-1,3-oxazin-2-one + Nicotinamide adenine dinucleotide <=> 5-Phenyl-1,3-oxazinane-2,4-dione + proton + Nicotinamide adenine dinucleotide - reduced in the cytoplasm. 4-hydroxy-5-phenyltetrahydro-1,3-oxazin-2-one:NAD+ oxidoreductase, encoded by MAP4_RS16290 or WP_003874174.1 or MAP4_RS11100 or MAP4_RS11305 or WP_003875290.1 or WP_019305760.1 or MAP4_RS03450 or WP_003873252.1 or WP_031351246.1 or MAP4_RS00840 or WP_003875756.1 or MAP4_RS01310 or MAP4_RS00865.
- ATP + Deoxy-5-methylcytidylate <=> 5-Methyldeoxycytidine diphosphate + ADP in the cytoplasm. ATP:5-methyldeoxycytidine-5-phosphate phosphotransferase, encoded by WP_010949785.1.
- Water + 2-Hydroxy-3-methylbenzaldehyde + Nicotinamide adenine dinucleotide <=> 3-Methylsalicylate + 2 proton + Nicotinamide adenine dinucleotide - reduced in the cytoplasm. 3-Methylsalicylaldehyde: NAD+ Oxidoreductase, encoded by MAP4_RS17750 or WP_003877006.1.
- 1-Naphthaldehyde + Water + Nicotinamide adenine dinucleotide <=> alpha-Naphthoic acid + 2 proton + Nicotinamide adenine dinucleotide - reduced in the cytoplasm. 1-Naphthaldehyde: NAD+ Oxidoreductase, encoded by WP_003877006.1 or MAP4_RS17750.
- 2-Naphthaldehyde + Water + Nicotinamide adenine dinucleotide <=> beta-Naphthoic acid + 2 proton + Nicotinamide adenine dinucleotide - reduced in the cytoplasm. 2-Naphthaldehyde: NAD+ Oxidoreductase, encoded by WP_003877006.1 or MAP4_RS17750.
- Water + Penicillin <=> proton + Penicilloic acid in the cytoplasm. Penicillin hydrolase, encoded by MAP4_RS15020 or MAP4_RS18065 or MAP4_RS16930.
- Water + Pentanamide <=> Valeric Acid + Ammonium in the cytoplasm. Pentanamide amidohydrolase, encoded by WP_003874022.1 or WP_003879149.1.
- Water + Penicillin G => Benzylpenicilloic acid + proton in the cytoplasm. Penicillin G Hydrolase, encoded by MAP4_RS15020 or MAP4_RS18065 or MAP4_RS16930.
- 2-Phenyl-1,3-propanediol monocarbamate + Nicotinamide adenine dinucleotide <=> 3-Carbamoyl-2-phenylpropionaldehyde + proton + Nicotinamide adenine dinucleotide - reduced in the cytoplasm. 2-phenyl-1,3-propanediol monocarbamate:NAD+ oxidoreductase, encoded by MAP4_RS11305 or WP_003875290.1 or WP_003874174.1 or MAP4_RS11100 or MAP4_RS16290 or WP_003875756.1 or MAP4_RS01310 or MAP4_RS00865 or WP_031351246.1 or MAP4_RS00840 or WP_019305760.1 or MAP4_RS03450 or WP_003873252.1.
- Styrene oxide <=> phenylacetaldehyde in the cytoplasm. Styrene-oxide isomerase, encoded by WP_003872136.1.
- Nicotinamide adenine dinucleotide + trans-3-Chloro-2-propene-1-ol <=> proton + Nicotinamide adenine dinucleotide - reduced + trans-3-Chloroallyl aldehyde in the cytoplasm. trans-3-Chloro-2-propene-1-ol:NAD+ oxidoreductase, encoded by MAP4_RS16290 or MAP4_RS11305 or WP_003875290.1 or WP_003874174.1 or MAP4_RS11100 or WP_031351246.1 or MAP4_RS00840 or WP_019305760.1 or MAP4_RS03450 or WP_003873252.1 or MAP4_RS00865 or WP_003875756.1 or MAP4_RS01310.
- 6-Thioinosine 5-monophosphate + Water + Nicotinamide adenine dinucleotide <=> 6-Thioxanthine 5-monophosphate + proton + Nicotinamide adenine dinucleotide - reduced in the cytoplasm. 6-thioinosine 5-monophosphate:NAD+ oxidoreductase, encoded by WP_003874394.1.
- ATP + Viomycin <=> ADP + proton + O-Phosphoviomycin in the cytoplasm. ATP:viomycin O-phosphotransferase, encoded by WP_003874608.1 or WP_003877475.1 or WP_003874191.1.